model_spneumoniaeR6 (BioSystemsUM/biomeneco): Valine, leucine and isoleucine biosynthesis
Organism: an organism or community that the file does not name
14 reactions and 8 genes.

- (2R,3S)-3-Isopropylmalate + NAD+ -> NADH + (2S)-2-Isopropyl-3-oxosuccinate + H+ in the inlasmic. (2R,3S)-3-Isopropylmalate+NAD+=>(2S)-2-Isopropyl-3-oxosuccinate+NADH+H+ (EC 1.1.1.85), encoded by leuB [spr1135].
- (2S)-2-Isopropyl-3-oxosuccinate -> 4-Methyl-2-oxopentanoate + CO2 in the inlasmic. (2S)-2-Isopropyl-3-oxosuccinate=>4-Methyl-2-oxopentanoate+CO2 (EC 1.1.1.85), encoded by leuB [spr1135] or spr1140.
- 4-Methyl-2-oxopentanoate + L-Glutamate -> 2-Oxoglutarate + L-Leucine in the inlasmic. 4-Methyl-2-oxopentanoate+L-Glutamate=>L-Leucine+2-Oxoglutarate (EC 2.6.1.42, 2.6.1.6), encoded by ilvE [spr0758].
- NADP+ + (R)-2,3-Dihydroxy-3-methylpentanoate <-> H+ + NADPH + (R)-3-Hydroxy-3-methyl-2-oxopentanoate in the inlasmic. (R)-2,3-Dihydroxy-3-methylpentanoate+NADP+<=>(R)-3-Hydroxy-3-methyl-2-oxopentanoate+NADPH+H+ (EC 1.1.1.86), encoded by ilvC [spr0403].
- (S)-2-Aceto-2-hydroxybutanoate <-> (R)-3-Hydroxy-3-methyl-2-oxopentanoate in the inlasmic. (S)-2-Aceto-2-hydroxybutanoate<=>(R)-3-Hydroxy-3-methyl-2-oxopentanoate (EC 1.1.1.86, 5.4.99.3), encoded by ilvC [spr0403].
- (R)-2,3-Dihydroxy-3-methylpentanoate -> H2O + (S)-3-Methyl-2-oxopentanoic acid in the inlasmic. (R)-2,3-Dihydroxy-3-methylpentanoate=>(S)-3-Methyl-2-oxopentanoicacid+H2O (EC 4.2.1.9), encoded by ilvD [spr1935].
- (S)-3-Methyl-2-oxopentanoic acid + L-Glutamate -> 2-Oxoglutarate + L-Isoleucine in the inlasmic. (S)-3-Methyl-2-oxopentanoicacid+L-Glutamate=>L-Isoleucine+2-Oxoglutarate (EC 2.6.1.42), encoded by ilvE [spr0758].
- L-Threonine -> NH3 + 2-Oxobutanoate in the inlasmic. L-Threonine=>2-Oxobutanoate+NH3 (EC 4.3.1.19), encoded by ilvA [spr0406].
- Pyruvate + 2-Oxobutanoate -> (S)-2-Aceto-2-hydroxybutanoate + CO2 in the inlasmic. Pyruvate+2-Oxobutanoate=>(S)-2-Aceto-2-hydroxybutanoate+CO2 (EC 2.2.1.6), encoded by ilvB [spr0401] and ilvH [spr0402].
- 2 Pyruvate -> (S)-2-Acetolactate + CO2 in the inlasmic. 2Pyruvate=>(S)-2-Acetolactate+CO2 (EC 2.2.1.6), encoded by ilvB [spr0401] and ilvH [spr0402].
- (S)-2-Acetolactate -> 3-Hydroxy-3-methyl-2-oxobutanoic acid in the inlasmic. (S)-2-Acetolactate=>3-Hydroxy-3-methyl-2-oxobutanoicacid (EC 1.1.1.86, 5.4.99.3), encoded by ilvC [spr0403].
- 3-Hydroxy-3-methyl-2-oxobutanoic acid + H+ + NADPH -> NADP+ + (R)-2,3-Dihydroxy-3-methylbutanoate in the inlasmic. 3-Hydroxy-3-methyl-2-oxobutanoicacid+NADPH+H+=>(R)-2,3-Dihydroxy-3-methylbutanoate+NADP+ (EC 1.1.1.86), encoded by ilvC [spr0403].
- (R)-2,3-Dihydroxy-3-methylbutanoate -> H2O + 3-Methyl-2-oxobutanoic acid in the inlasmic. (R)-2,3-Dihydroxy-3-methylbutanoate=>3-Methyl-2-oxobutanoicacid+H2O (EC 4.2.1.9), encoded by ilvD [spr1935].
- 3-Methyl-2-oxobutanoic acid + L-Glutamate -> L-Valine + 2-Oxoglutarate in the inlasmic. 3-Methyl-2-oxobutanoicacid+L-Glutamate=>L-Valine+2-Oxoglutarate (EC 2.6.1.42, 2.6.1.6), encoded by ilvE [spr0758].

Genes: leuB, spr1140, ilvC, ilvD, ilvA, ilvE, ilvB, ilvH